De Novo Triacylglycerol Biosynthesis TG(14:1(9Z)/24:1(15Z)/18:1(11Z)) (SMP0020921, PW021796)

Organism: Homo sapiens
Category: Metabolite Pathway / Metabolic

Summary
A triglyceride (TG, triacylglycerol, TAG, or triacylglyceride) is an ester derived from glycerol and three fatty acids. Triglycerides are the main constituents of body fat in humans and other animals, as well as vegetable fat. They are also present in the blood to enable the bidirectional transference of adipose fat and blood glucose from the liver, and are a major component of human skin oils. (Wikipedia) De novo biosynthesis of triglycerides is also known as the phosphatidic acid pathway, and it is mainly associated with the liver and adipose tissue. All membrane-localized enzymes are coloured dark green in the image. First, dihydroxyacetone phosphate (or glycerone phosphate) from glycolysis is used by the cytosolic enzyme glycerol-3-phosphate dehydrogenase [NAD(+)] to synthesize sn-glycerol 3-phosphate. Second, the mitochondrial outer membrane enzyme glycerol-3-phosphate acyltransferase esterifies an acyl-group to the sn-1 position of sn-glycerol 3-phosphate to form 1-acyl-sn-glycerol 3-phosphate (lysophosphatidic acid or LPA). The next three steps are localized to the endoplasmic reticulum membrane. The enzyme 1-acyl-sn-glycerol-3-phosphate acyltransferase converts LPA into phosphatidic acid (1,2-diacyl-sn-glycerol 3-phosphate) by esterifying an acyl-group to the sn-2 position of the glycerol backbone. Next, magnesium-dependent phosphatidate phosphatase catalyzes the conversion of phosphatidic acid into diacylglycerol. Last, the enzyme diacylglycerol O-acyltransferase synthesizes triacylglycerol from diacylglycerol and a fatty acyl-CoA.

Proteins
Glycerol-3-phosphate acyltransferase 1, mitochondrial (GPAM, Q9HCL2); Glycerol-3-phosphate dehydrogenase [NAD(+)], cytoplasmic (GPD1, P21695); 1-acyl-sn-glycerol-3-phosphate acyltransferase alpha (AGPAT1, Q99943); Diacylglycerol O-acyltransferase 1 (DGAT1, O75907); Phosphatidate phosphatase LPIN1 (LPIN1, Q14693)

Metabolites
Coenzyme A; DG(14:1(9Z)/24:1(15Z)/0:0); Dihydroxyacetone phosphate; Glycerol 3-phosphate; Hydrogen Ion; LPA(14:1(9Z)/0:0); Myristoleoyl-CoA; NAD; NADH; Nervonoyl-CoA; PA(14:1(9Z)/24:1(15Z)); Phosphate; TG(14:1(9Z)/24:1(15Z)/18:1(11Z)); Water; cis-Vaccenoyl-CoA

Steps
1. NADH + Dihydroxyacetone phosphate + Hydrogen Ion => NAD + Glycerol 3-phosphate; catalysed by Glycerol-3-phosphate dehydrogenase [NAD(+)], cytoplasmic (GPD1)
2. Myristoleoyl-CoA + Glycerol 3-phosphate => Coenzyme A + LPA(14:1(9Z)/0:0); catalysed by Glycerol-3-phosphate acyltransferase 1, mitochondrial (GPAM)
3. Nervonoyl-CoA + LPA(14:1(9Z)/0:0) => Coenzyme A + PA(14:1(9Z)/24:1(15Z)); catalysed by 1-acyl-sn-glycerol-3-phosphate acyltransferase alpha (AGPAT1)
4. Water + PA(14:1(9Z)/24:1(15Z)) => DG(14:1(9Z)/24:1(15Z)/0:0) + Phosphate; catalysed by Phosphatidate phosphatase LPIN1 (LPIN1)
5. DG(14:1(9Z)/24:1(15Z)/0:0) + cis-Vaccenoyl-CoA => Coenzyme A + TG(14:1(9Z)/24:1(15Z)/18:1(11Z)); catalysed by Diacylglycerol O-acyltransferase 1 (DGAT1)

Linked pathways
Glycolysis via Dihydroxyacetone phosphate

References
PMID 18238778, PMID 21873652, PMID 16214399, PMID 8944226, PMID 24549054, PMID 7772607, PMID 14702039, PMID 17974005